# Biosynthesis of secondary metabolites - Rhodovulum sp. MB263 (part 3 of 3)
KEGG pathway rhm01110
Organism: Rhodovulum sp. MB263 (Prokaryotes > Bacteria > Alphaproteobacteria > Rhodovulum)
Projected from a reference pathway through KEGG orthologs, so not all of it need apply to this organism.

Further reactions
* Phosphatidylserine <=> Phosphatidylethanolamine. Phosphatidylserine <=> Phosphatidylethanolamine + CO2 (R02055, EC 4.1.1.65). Catalysed by phosphatidylserine decarboxylase: B5V46_04375.
* Phosphatidate <=> CDP-diacylglycerol. CTP + Phosphatidate <=> Diphosphate + CDP-diacylglycerol (R01799, EC 2.7.7.41). Catalysed by phosphatidate cytidylyltransferase: B5V46_09615.
* Phosphatidate <=> 1-Acyl-sn-glycerol 3-phosphate. Phosphatidate + CoA <=> 1-Acyl-sn-glycerol 3-phosphate + Acyl-CoA (R02241, EC 2.3.1.51). Catalysed by 1-acyl-sn-glycerol-3-phosphate acyltransferase: B5V46_11880.
* ADP <=> ATP. ATP + NDP <=> ADP + Nucleoside triphosphate (R00331, EC 2.7.4.6). Catalysed by nucleoside-diphosphate kinase: B5V46_11385.
* L-Glutamate 5-semialdehyde <=> L-Glutamyl 5-phosphate. L-Glutamate 5-semialdehyde + Orthophosphate + NADP+ <=> L-Glutamyl 5-phosphate + NADPH + H+ (R03313, EC 1.2.1.41). Catalysed by glutamate-5-semialdehyde dehydrogenase: B5V46_06990.
* N-Acetyl-L-glutamate 5-semialdehyde <=> N-Acetyl-L-glutamate 5-phosphate. N-Acetyl-L-glutamate 5-semialdehyde + Orthophosphate + NADP+ <=> N-Acetyl-L-glutamate 5-phosphate + NADPH + H+ (R03443, EC 1.2.1.38). Catalysed by N-acetyl-gamma-glutamyl-phosphate reductase: B5V46_07455.
* L-Ornithine <=> Putrescine. L-Ornithine <=> Putrescine + CO2 (R00670, EC 4.1.1.17). Catalysed by ornithine decarboxylase: B5V46_12705.
* S-Adenosylmethioninamine + Putrescine <=> Spermidine. S-Adenosylmethioninamine + Putrescine <=> 5'-Methylthioadenosine + Spermidine (R01920, EC 2.5.1.16). Catalysed by spermidine synthase: B5V46_09690, B5V46_19065.
* sn-Glycerol 3-phosphate <=> Glycerone phosphate. sn-Glycerol 3-phosphate + NAD+ <=> Glycerone phosphate + NADH + H+ (R00842, EC 1.1.1.94). Catalysed by glycerol-3-phosphate dehydrogenase (NAD(P)+): B5V46_00230, B5V46_16655.
* sn-Glycerol 3-phosphate <=> Glycerone phosphate. sn-Glycerol 3-phosphate + NADP+ <=> Glycerone phosphate + NADPH + H+ (R00844, EC 1.1.1.94). Catalysed by glycerol-3-phosphate dehydrogenase (NAD(P)+): B5V46_00230, B5V46_16655.
* sn-Glycerol 3-phosphate <=> Glycerone phosphate. sn-Glycerol 3-phosphate + FAD <=> Glycerone phosphate + FADH2 (R00848, EC 1.1.5.3). Catalysed by glycerol-3-phosphate dehydrogenase: B5V46_05820, B5V46_15470.
* sn-Glycerol 3-phosphate <=> 1-Acyl-sn-glycerol 3-phosphate. Acyl phosphate + sn-Glycerol 3-phosphate <=> 1-Acyl-sn-glycerol 3-phosphate + Orthophosphate (R12241, EC 2.3.1.275). Catalysed by acyl phosphate:glycerol-3-phosphate acyltransferase: B5V46_12135.
* D-Ribulose 5-phosphate <=> D-Xylulose 5-phosphate (R01529, EC 5.1.3.1). Catalysed by ribulose-phosphate 3-epimerase: B5V46_06410.
* 2-Polyprenyl-6-methoxyphenol <=> 2-Polyprenyl-6-methoxy-1,4-benzoquinone. 2-Polyprenyl-6-methoxyphenol + Oxygen <=> 2-Polyprenyl-6-methoxy-1,4-benzoquinone + H2O (R08773, EC 1.14.13.-). Catalysed by 2-octaprenyl-6-methoxyphenol hydroxylase: B5V46_02555, B5V46_13750.
* 2-Polyprenyl-6-methoxy-1,4-benzoquinone <=> 2-Polyprenyl-3-methyl-6-methoxy-1,4-benzoquinone. 2-Polyprenyl-6-methoxy-1,4-benzoquinone + S-Adenosyl-L-methionine <=> 2-Polyprenyl-3-methyl-6-methoxy-1,4-benzoquinone + S-Adenosyl-L-homocysteine (R08774). Catalysed by demethylmenaquinone methyltransferase / 2-methoxy-6-polyprenyl-1,4-benzoquinol methylase: B5V46_16605.
* D-Fructose 6-phosphate <=> D-Fructose 1,6-bisphosphate. ATP + D-Fructose 6-phosphate <=> ADP + D-Fructose 1,6-bisphosphate (R00756, EC 2.7.1.11). Catalysed by 6-phosphofructokinase 2: B5V46_13070.
* D-Fructose 1,6-bisphosphate <=> Glycerone phosphate + D-Glyceraldehyde 3-phosphate (R01068, EC 4.1.2.13). Catalysed by fructose-bisphosphate aldolase, class II: B5V46_06420.
* D-Glyceraldehyde 3-phosphate <=> Glycerone phosphate (R01015, EC 5.3.1.1). Catalysed by triosephosphate isomerase (TIM): B5V46_09900.
* D-Glyceraldehyde 3-phosphate <=> 3-Phospho-D-glyceroyl phosphate. D-Glyceraldehyde 3-phosphate + Orthophosphate + NAD+ <=> 3-Phospho-D-glyceroyl phosphate + NADH + H+ (R01061, EC 1.2.1.12). Catalysed by glyceraldehyde 3-phosphate dehydrogenase (phosphorylating): B5V46_06430.
* D-Glyceraldehyde 3-phosphate + D-Fructose 6-phosphate <=> D-Erythrose 4-phosphate + D-Xylulose 5-phosphate. D-Fructose 6-phosphate + D-Glyceraldehyde 3-phosphate <=> D-Erythrose 4-phosphate + D-Xylulose 5-phosphate (R01067, EC 2.2.1.1). Catalysed by transketolase: B5V46_06435.
* D-Glyceraldehyde 3-phosphate + Sedoheptulose 7-phosphate <=> D-Xylulose 5-phosphate + D-Ribose 5-phosphate. Sedoheptulose 7-phosphate + D-Glyceraldehyde 3-phosphate <=> D-Ribose 5-phosphate + D-Xylulose 5-phosphate (R01641, EC 2.2.1.1). Catalysed by transketolase: B5V46_06435.
* D-Ribose 5-phosphate <=> 5-Phospho-alpha-D-ribose 1-diphosphate. ATP + D-Ribose 5-phosphate <=> AMP + 5-Phospho-alpha-D-ribose 1-diphosphate (R01049, EC 2.7.6.1). Catalysed by ribose-phosphate pyrophosphokinase: B5V46_02965.
* D-Ribose 5-phosphate <=> D-Ribulose 5-phosphate (R01056, EC 5.3.1.6). Catalysed by ribose 5-phosphate isomerase A: B5V46_14190.
* D-Glyceraldehyde 3-phosphate + Sedoheptulose 7-phosphate <=> D-Erythrose 4-phosphate + D-Fructose 6-phosphate. Sedoheptulose 7-phosphate + D-Glyceraldehyde 3-phosphate <=> D-Erythrose 4-phosphate + D-Fructose 6-phosphate (R08575, EC 2.2.1.2). Catalysed by transaldolase: B5V46_13125.
* D-Fructose 6-phosphate <=> D-Fructose 1,6-bisphosphate. D-Fructose 1,6-bisphosphate + H2O <=> D-Fructose 6-phosphate + Orthophosphate (R00762, EC 3.1.3.11). Catalysed by fructose-1,6-bisphosphatase I: B5V46_06445; fructose-1,6-bisphosphatase II / sedoheptulose-1,7-bisphosphatase: B5V46_03615.
* 2-Oxoadipate <=> Glutaryl-CoA. 2-Oxoadipate + CoA + NAD+ <=> Glutaryl-CoA + CO2 + NADH + H+ (R01933, EC 1.2.1.-). Catalysed by dihydrolipoyl dehydrogenase: B5V46_10055, B5V46_14600; 2-oxoglutarate dehydrogenase E2 component (dihydrolipoamide succinyltransferase): B5V46_14580.
* Glutaryl-CoA <=> Crotonoyl-CoA. Glutaryl-CoA + Electron-transferring flavoprotein <=> Crotonoyl-CoA + Reduced electron-transferring flavoprotein + CO2 (R02488, EC 1.3.8.6). Catalysed by glutaryl-CoA dehydrogenase: B5V46_09930.
* Indole <=> L-Tryptophan. L-Serine + Indole <=> L-Tryptophan + H2O (R00674, EC 4.2.1.20). Catalysed by tryptophan synthase alpha chain: B5V46_11755; tryptophan synthase beta chain: B5V46_13360; tryptophan synthase beta chain: B5V46_00255.
* S-Adenosyl-L-methionine <=> S-Adenosylmethioninamine. S-Adenosyl-L-methionine + H+ <=> S-Adenosylmethioninamine + CO2 (R00178, EC 4.1.1.50). Catalysed by S-adenosylmethionine decarboxylase: B5V46_09680.
* Agmatine <=> Putrescine. Agmatine + H2O <=> Putrescine + Urea (R01157, EC 3.5.3.11). Catalysed by agmatinase: B5V46_11480.
* Propanoyl-CoA <=> (S)-Methylmalonyl-CoA. ATP + Propanoyl-CoA + HCO3- <=> ADP + Orthophosphate + (S)-Methylmalonyl-CoA (R01859, EC 6.4.1.3). Catalysed by propionyl-CoA carboxylase alpha subunit: B5V46_08760; propionyl-CoA carboxylase beta subunit: B5V46_08735.
* Prephenate <=> 3-(4-Hydroxyphenyl)pyruvate. Prephenate + NAD+ <=> 3-(4-Hydroxyphenyl)pyruvate + CO2 + NADH + H+ (R01728, EC 1.3.1.12). Catalysed by cyclohexadieny/prephenate dehydrogenase: B5V46_15585.
* Isocitrate <=> Oxalosuccinate. Isocitrate + NADP+ <=> Oxalosuccinate + NADPH + H+ (R01899, EC 1.1.1.42). Catalysed by isocitrate dehydrogenase: B5V46_07625.
* Oxalosuccinate <=> 2-Oxoglutarate. Oxalosuccinate <=> 2-Oxoglutarate + CO2 (R00268, EC 1.1.1.42). Catalysed by isocitrate dehydrogenase: B5V46_07625.
* (S)-Malate <=> Fumarate. (S)-Malate <=> Fumarate + H2O (R01082, EC 4.2.1.2). Catalysed by fumarate hydratase, class II: B5V46_14150.
* D-Glucose 1-phosphate <=> alpha-D-Glucose 6-phosphate (R00959, EC 5.4.2.2). Catalysed by phosphoglucomutase: B5V46_14525.
* alpha-D-Glucose 6-phosphate <=> beta-D-Glucose 6-phosphate (R02739, EC 5.3.1.9). Catalysed by glucose-6-phosphate isomerase: B5V46_06755.
* beta-D-Glucose 6-phosphate <=> D-Glucono-1,5-lactone 6-phosphate. beta-D-Glucose 6-phosphate + NADP+ <=> D-Glucono-1,5-lactone 6-phosphate + NADPH + H+ (R02736, EC 1.1.1.363, 1.1.1.49). Catalysed by glucose-6-phosphate 1-dehydrogenase: B5V46_06745.
* D-Glucono-1,5-lactone 6-phosphate <=> 6-Phospho-D-gluconate. D-Glucono-1,5-lactone 6-phosphate + H2O <=> 6-Phospho-D-gluconate (R02035, EC 3.1.1.31). Catalysed by 6-phosphogluconolactonase: B5V46_06750.
* beta-D-Glucose 6-phosphate <=> D-Glucono-1,5-lactone 6-phosphate. beta-D-Glucose 6-phosphate + NAD+ <=> D-Glucono-1,5-lactone 6-phosphate + NADH + H+ (R10907, EC 1.1.1.363). Catalysed by glucose-6-phosphate 1-dehydrogenase: B5V46_06745.
* alpha-D-Glucose 6-phosphate <=> beta-D-Fructose 6-phosphate (R02740, EC 5.3.1.9). Catalysed by glucose-6-phosphate isomerase: B5V46_06755.
* alpha-D-Glucose 6-phosphate <=> D-Fructose 6-phosphate (R13199, EC 5.3.1.9). Catalysed by glucose-6-phosphate isomerase: B5V46_06755.
* D-Glucose 1-phosphate <=> D-Glucose 6-phosphate (R08639, EC 5.4.2.2). Catalysed by phosphoglucomutase: B5V46_14525.
* D-Glucose 6-phosphate <=> D-Glucose. ATP + D-Glucose <=> ADP + D-Glucose 6-phosphate (R00299, EC 2.7.1.2). Catalysed by glucokinase: B5V46_08955.
* D-Glucose 6-phosphate <=> D-Fructose 6-phosphate (R00771, EC 5.3.1.9). Catalysed by glucose-6-phosphate isomerase: B5V46_06755.
* 1D-myo-Inositol 3-phosphate <=> myo-Inositol. 1D-myo-Inositol 3-phosphate + H2O <=> myo-Inositol + Orthophosphate (R01187, EC 3.1.3.25). Catalysed by myo-inositol-1(or 4)-monophosphatase: B5V46_01900, B5V46_10225.
* Starch <=> D-Glucose 1-phosphate. Starch + Orthophosphate <=> Amylose + D-Glucose 1-phosphate (R02111, EC 2.4.1.1). Catalysed by glycogen phosphorylase: B5V46_08855; 4-alpha-glucanotransferase: B5V46_08880.
* 1-Hydroxy-1,2-dihydrolycopene <=> 3,4-Dihydroanhydrorhodovibrin. 1-Hydroxy-1,2-dihydrolycopene + S-Adenosyl-L-methionine <=> 3,4-Dihydroanhydrorhodovibrin + S-Adenosyl-L-homocysteine (R07527, EC 2.1.1.210). Catalysed by demethylspheroidene O-methyltransferase: B5V46_17495.
* 3,4-Dihydroanhydrorhodovibrin <=> 3',4'-Dihydrorhodovibrin. 3,4-Dihydroanhydrorhodovibrin + H2O <=> 3',4'-Dihydrorhodovibrin (R07528, EC 4.2.1.131). Catalysed by carotenoid 1,2-hydratase: B5V46_17510.
* 3',4'-Dihydrorhodovibrin <=> 3,4,3',4'-Tetrahydrospirilloxanthin. 3',4'-Dihydrorhodovibrin + S-Adenosyl-L-methionine <=> 3,4,3',4'-Tetrahydrospirilloxanthin + S-Adenosyl-L-homocysteine (R07529, EC 2.1.1.210). Catalysed by demethylspheroidene O-methyltransferase: B5V46_17495.
* Spirilloxanthin <=> 2-Ketospirilloxanthin. Spirilloxanthin + 2 Oxygen + 4 Reduced ferredoxin + 4 H+ <=> 2-Ketospirilloxanthin + 3 H2O + 4 Oxidized ferredoxin (R07525, EC 1.14.15.9). Catalysed by spheroidene monooxygenase: B5V46_02535.
* 2-Ketospirilloxanthin <=> 2,2'-Diketospirilloxanthin. 2-Ketospirilloxanthin + 2 Oxygen + 4 Reduced ferredoxin + 4 H+ <=> 2,2'-Diketospirilloxanthin + 3 H2O + 4 Oxidized ferredoxin (R07526, EC 1.14.15.9). Catalysed by spheroidene monooxygenase: B5V46_02535.
* L-Homoserine <=> O-Succinyl-L-homoserine. Succinyl-CoA + L-Homoserine <=> CoA + O-Succinyl-L-homoserine (R01777, EC 2.3.1.46). Catalysed by homoserine O-succinyltransferase/O-acetyltransferase: B5V46_09745.
* Succinate <=> Succinyl-CoA. ATP + Succinate + CoA <=> ADP + Orthophosphate + Succinyl-CoA (R00405, EC 6.2.1.5). Catalysed by succinyl-CoA synthetase alpha subunit: B5V46_14565; succinyl-CoA synthetase beta subunit: B5V46_14560.
* Succinate <=> Fumarate. Quinone + Succinate <=> Hydroquinone + Fumarate (R02164, EC 1.3.5.1). Catalysed by succinate dehydrogenase flavoprotein subunit: B5V46_04510; succinate dehydrogenase iron-sulfur subunit: B5V46_04525; succinate dehydrogenase cytochrome b subunit: B5V46_04500; succinate dehydrogenase membrane anchor subunit: B5V46_04505.
* Succinate <=> Succinyl-CoA. Succinyl-CoA + Acetate <=> Acetyl-CoA + Succinate (R10343, EC 2.8.3.18). Catalysed by succinyl-CoA:acetate CoA-transferase: B5V46_13530.
* L-Threonine <=> Glycine. L-Threonine <=> Glycine + Acetaldehyde (R00751, EC 4.1.2.48). Catalysed by threonine aldolase: B5V46_02955.
* L-Threonine <=> 2-Oxobutanoate. L-Threonine <=> 2-Oxobutanoate + Ammonia (R00996, EC 4.3.1.19). Catalysed by threonine dehydratase: B5V46_00480, B5V46_08635, B5V46_13490.
* Chlorobactene <=> Hydroxychlorobactene. Chlorobactene + H2O <=> Hydroxychlorobactene (R07543, EC 4.2.1.131). Catalysed by carotenoid 1,2-hydratase: B5V46_17510.
* Penicillin <=> 6-Aminopenicillanate. Penicillin + H2O <=> Carboxylate + 6-Aminopenicillanate (R02170, EC 3.5.1.11). Catalysed by penicillin G amidase: B5V46_09780.
* Penicillin <=> Penicilloic acid. Penicillin + H2O <=> Penicilloic acid (R06363, EC 3.5.2.6). Catalysed by beta-lactamase class A: B5V46_03160.
* Fe-coproporphyrin III <=> Coproporphyrin III. Fe-coproporphyrin III + 2 H+ <=> Coproporphyrin III + Fe2+ (R11329, EC 4.99.1.9). Catalysed by protoporphyrin/coproporphyrin ferrochelatase: B5V46_00545.
* Aminofructose 6-phosphate <=> Iminoerythrose 4-phosphate. Aminofructose 6-phosphate + D-Ribose 5-phosphate <=> Iminoerythrose 4-phosphate + Sedoheptulose 7-phosphate (R06590, EC 2.2.1.1). Catalysed by transketolase: B5V46_06435.
* AMP <=> ADP. ATP + AMP <=> 2 ADP (R00127, EC 2.7.4.3). Catalysed by adenylate kinase: B5V46_16135.
* IMP <=> 1-(5'-Phosphoribosyl)-5-formamido-4-imidazolecarboxamide. IMP + H2O <=> 1-(5'-Phosphoribosyl)-5-formamido-4-imidazolecarboxamide (R01127, EC 3.5.4.10). Catalysed by phosphoribosylaminoimidazolecarboxamide formyltransferase / IMP cyclohydrolase: B5V46_01585.
* IMP <=> Xanthosine 5'-phosphate. IMP + NAD+ + H2O <=> Xanthosine 5'-phosphate + NADH + H+ (R01130, EC 1.1.1.205). Catalysed by IMP dehydrogenase: B5V46_09030.
* Xanthosine 5'-phosphate <=> Xanthine. Xanthosine 5'-phosphate + Diphosphate <=> Xanthine + 5-Phospho-alpha-D-ribose 1-diphosphate (R02142, EC 2.4.2.22, 2.4.2.8). Catalysed by hypoxanthine phosphoribosyltransferase: B5V46_09860; xanthine phosphoribosyltransferase: B5V46_11335.
* Xanthosine 5'-phosphate <=> Xanthosine. Xanthosine 5'-phosphate + H2O <=> Xanthosine + Orthophosphate (R02719, EC 3.1.3.5). Catalysed by 5'/3'-nucleotidase: B5V46_06125; 5'-nucleotidase / UDP-sugar diphosphatase: B5V46_10725.
* Xanthosine <=> Xanthine. Xanthosine + Orthophosphate <=> Xanthine + alpha-D-Ribose 1-phosphate (R02297, EC 2.4.2.1). Catalysed by purine-nucleoside phosphorylase: B5V46_04540.
* Sulfate <=> Adenylyl sulfate. ATP + Sulfate <=> Diphosphate + Adenylyl sulfate (R00529, EC 2.7.7.4). Catalysed by sulfate adenylyltransferase: B5V46_03005.
* N-Acetylornithine <=> L-Ornithine. N-Acetylornithine + H2O <=> Acetate + L-Ornithine (R00669, EC 3.5.1.16). Catalysed by acetylornithine deacetylase: B5V46_06370, B5V46_09460.
* (S)-Lactate <=> Pyruvate. (S)-Lactate + NAD+ <=> Pyruvate + NADH + H+ (R00703, EC 1.1.1.27). Catalysed by L-lactate dehydrogenase: B5V46_06275, B5V46_12710.
* Ethanol <=> Acetaldehyde. Ethanol + NAD+ <=> Acetaldehyde + NADH + H+ (R00754, EC 1.1.1.1). Catalysed by S-(hydroxymethyl)glutathione dehydrogenase / alcohol dehydrogenase: B5V46_16440; alcohol dehydrogenase, propanol-preferring: B5V46_13840.
* 5-Phosphoribosylamine <=> 5-Phospho-alpha-D-ribose 1-diphosphate. 5-Phosphoribosylamine + Diphosphate + L-Glutamate <=> L-Glutamine + 5-Phospho-alpha-D-ribose 1-diphosphate + H2O (R01072, EC 2.4.2.14). Catalysed by amidophosphoribosyltransferase: B5V46_06135.
* L-Leucine <=> 4-Methyl-2-oxopentanoate. L-Leucine + 2-Oxoglutarate <=> 4-Methyl-2-oxopentanoate + L-Glutamate (R01090, EC 2.6.1.42). Catalysed by branched-chain amino acid aminotransferase: B5V46_00765, B5V46_04625.
* Butanoyl-CoA <=> Crotonoyl-CoA. Butanoyl-CoA + FAD <=> FADH2 + Crotonoyl-CoA (R01175, EC 1.3.8.1, 1.3.8.7). Catalysed by butyryl-CoA dehydrogenase: B5V46_18375; acyl-CoA dehydrogenase: B5V46_07915, B5V46_16990.
* alpha-D-Glucose <=> beta-D-Glucose (R01602, EC 5.1.3.3). Catalysed by aldose 1-epimerase: B5V46_06880.
* beta-D-Glucose <=> beta-D-Glucose 6-phosphate. ATP + beta-D-Glucose <=> ADP + beta-D-Glucose 6-phosphate (R01600, EC 2.7.1.2). Catalysed by glucokinase: B5V46_08955.
* Apo-[acyl-carrier protein] <=> Acyl-carrier protein. CoA + Apo-[acyl-carrier protein] <=> Adenosine 3',5'-bisphosphate + Acyl-carrier protein (R01625, EC 2.7.8.7). Catalysed by holo-[acyl-carrier protein] synthase: B5V46_01395; enterobactin synthetase component D / holo-[acyl-carrier protein] synthase: B5V46_19005.
* alpha-D-Glucose <=> alpha-D-Glucose 6-phosphate. ATP + alpha-D-Glucose <=> ADP + alpha-D-Glucose 6-phosphate (R01786, EC 2.7.1.2). Catalysed by glucokinase: B5V46_08955.
* (S)-3-Hydroxybutanoyl-CoA <=> Acetoacetyl-CoA. (S)-3-Hydroxybutanoyl-CoA + NAD+ <=> Acetoacetyl-CoA + NADH + H+ (R01975, EC 1.1.1.35). Catalysed by 3-hydroxyacyl-CoA dehydrogenase / enoyl-CoA hydratase / 3-hydroxybutyryl-CoA epimerase: B5V46_12550.
* N-Acetylornithine <=> N-Acetyl-L-glutamate 5-semialdehyde. N-Acetylornithine + 2-Oxoglutarate <=> N-Acetyl-L-glutamate 5-semialdehyde + L-Glutamate (R02283, EC 2.6.1.11). Catalysed by acetylornithine/N-succinyldiaminopimelate aminotransferase: B5V46_12150.
* Prunasin <=> Mandelonitrile. Prunasin + H2O <=> Mandelonitrile + D-Glucose (R02558, EC 3.2.1.21). Catalysed by beta-glucosidase: B5V46_10855; beta-glucosidase: B5V46_08960.
* Prunasin <=> Amygdalin. Prunasin + D-Glucose <=> Amygdalin + H2O (R02985, EC 3.2.1.21). Catalysed by beta-glucosidase: B5V46_10855; beta-glucosidase: B5V46_08960.
* (S)-3-Hydroxybutanoyl-CoA <=> Crotonoyl-CoA. (S)-3-Hydroxybutanoyl-CoA <=> Crotonoyl-CoA + H2O (R03026, EC 4.2.1.150, 4.2.1.17). Catalysed by short-chain-enoyl-CoA hydratase: B5V46_16615; 3-hydroxyacyl-CoA dehydrogenase / enoyl-CoA hydratase / 3-hydroxybutyryl-CoA epimerase: B5V46_12550.
* (S)-2-Methylbutanoyl-CoA <=> 2-Methylbut-2-enoyl-CoA. (S)-2-Methylbutanoyl-CoA + Acceptor <=> 2-Methylbut-2-enoyl-CoA + Reduced acceptor (R03172, EC 1.3.8.1, 1.3.8.7). Catalysed by butyryl-CoA dehydrogenase: B5V46_18375; acyl-CoA dehydrogenase: B5V46_07915, B5V46_16990.
* 5-Phosphoribosylamine <=> 5'-Phosphoribosylglycinamide. ATP + 5-Phosphoribosylamine + Glycine <=> ADP + Orthophosphate + 5'-Phosphoribosylglycinamide (R04144, EC 6.3.4.13). Catalysed by phosphoribosylamine---glycine ligase: B5V46_03935.
* 5'-Phosphoribosylglycinamide <=> 5'-Phosphoribosyl-N-formylglycinamide. 10-Formyltetrahydrofolate + 5'-Phosphoribosylglycinamide <=> Tetrahydrofolate + 5'-Phosphoribosyl-N-formylglycinamide (R04325, EC 2.1.2.2). Catalysed by phosphoribosylglycinamide formyltransferase 1: B5V46_09880.
* 5'-Phosphoribosyl-N-formylglycinamide <=> 2-(Formamido)-N1-(5'-phosphoribosyl)acetamidine. ATP + 5'-Phosphoribosyl-N-formylglycinamide + L-Glutamine + H2O <=> ADP + Orthophosphate + 2-(Formamido)-N1-(5'-phosphoribosyl)acetamidine + L-Glutamate (R04463, EC 6.3.5.3). Catalysed by phosphoribosylformylglycinamidine synthase subunit PurS: B5V46_07080; phosphoribosylformylglycinamidine synthase subunit PurQ / glutaminase: B5V46_07090; phosphoribosylformylglycinamidine synthase subunit PurL: B5V46_07430.
* 2-(Formamido)-N1-(5'-phosphoribosyl)acetamidine <=> Aminoimidazole ribotide. ATP + 2-(Formamido)-N1-(5'-phosphoribosyl)acetamidine <=> ADP + Orthophosphate + Aminoimidazole ribotide (R04208, EC 6.3.3.1). Catalysed by phosphoribosylformylglycinamidine cyclo-ligase: B5V46_09885.
* Aminoimidazole ribotide <=> 5-Carboxyamino-1-(5-phospho-D-ribosyl)imidazole. ATP + Aminoimidazole ribotide + HCO3- <=> ADP + Orthophosphate + 5-Carboxyamino-1-(5-phospho-D-ribosyl)imidazole (R07404, EC 6.3.4.18). Catalysed by 5-(carboxyamino)imidazole ribonucleotide synthase: B5V46_15030.
* 5-Carboxyamino-1-(5-phospho-D-ribosyl)imidazole <=> 1-(5-Phospho-D-ribosyl)-5-amino-4-imidazolecarboxylate (R07405, EC 5.4.99.18). Catalysed by 5-(carboxyamino)imidazole ribonucleotide mutase: B5V46_15035.
* 1-(5-Phospho-D-ribosyl)-5-amino-4-imidazolecarboxylate <=> 1-(5'-Phosphoribosyl)-5-amino-4-(N-succinocarboxamide)-imidazole. ATP + 1-(5-Phospho-D-ribosyl)-5-amino-4-imidazolecarboxylate + L-Aspartate <=> ADP + Orthophosphate + 1-(5'-Phosphoribosyl)-5-amino-4-(N-succinocarboxamide)-imidazole (R04591, EC 6.3.2.6). Catalysed by phosphoribosylaminoimidazole-succinocarboxamide synthase: B5V46_07075.
* 1-(5'-Phosphoribosyl)-5-amino-4-(N-succinocarboxamide)-imidazole <=> 1-(5'-Phosphoribosyl)-5-amino-4-imidazolecarboxamide. 1-(5'-Phosphoribosyl)-5-amino-4-(N-succinocarboxamide)-imidazole <=> Fumarate + 1-(5'-Phosphoribosyl)-5-amino-4-imidazolecarboxamide (R04559, EC 4.3.2.2). Catalysed by adenylosuccinate lyase: B5V46_05620.
* 1-(5'-Phosphoribosyl)-5-amino-4-imidazolecarboxamide <=> 1-(5'-Phosphoribosyl)-5-formamido-4-imidazolecarboxamide. 10-Formyltetrahydrofolate + 1-(5'-Phosphoribosyl)-5-amino-4-imidazolecarboxamide <=> Tetrahydrofolate + 1-(5'-Phosphoribosyl)-5-formamido-4-imidazolecarboxamide (R04560, EC 2.1.2.3). Catalysed by phosphoribosylaminoimidazolecarboxamide formyltransferase / IMP cyclohydrolase: B5V46_01585.
* (2S,3S)-3-Hydroxy-2-methylbutanoyl-CoA <=> 2-Methylacetoacetyl-CoA. (2S,3S)-3-Hydroxy-2-methylbutanoyl-CoA + NAD+ <=> 2-Methylacetoacetyl-CoA + NADH + H+ (R04203, EC 1.1.1.35). Catalysed by 3-hydroxyacyl-CoA dehydrogenase / enoyl-CoA hydratase / 3-hydroxybutyryl-CoA epimerase: B5V46_12550.
* (2S,3S)-3-Hydroxy-2-methylbutanoyl-CoA <=> 2-Methylbut-2-enoyl-CoA. (2S,3S)-3-Hydroxy-2-methylbutanoyl-CoA <=> 2-Methylbut-2-enoyl-CoA + H2O (R04204, EC 4.2.1.17). Catalysed by 3-hydroxyacyl-CoA dehydrogenase / enoyl-CoA hydratase / 3-hydroxybutyryl-CoA epimerase: B5V46_12550.
* 2-Octaprenyl-6-methoxy-1,4-benzoquinone <=> 2-Octaprenyl-3-methyl-6-methoxy-1,4-benzoquinone. 2-Octaprenyl-6-methoxy-1,4-benzoquinone + S-Adenosyl-L-methionine <=> 2-Octaprenyl-3-methyl-6-methoxy-1,4-benzoquinone + S-Adenosyl-L-homocysteine (R04990). Catalysed by demethylmenaquinone methyltransferase / 2-methoxy-6-polyprenyl-1,4-benzoquinol methylase: B5V46_16605.
* 2-Octaprenyl-3-methyl-5-hydroxy-6-methoxy-1,4-benzoquinone <=> Ubiquinone-8. 2-Octaprenyl-3-methyl-5-hydroxy-6-methoxy-1,4-benzoquinone + S-Adenosyl-L-methionine <=> Ubiquinone-8 + S-Adenosyl-L-homocysteine (R05614, EC 2.1.1.64). Catalysed by 2-polyprenyl-6-hydroxyphenyl methylase / 3-demethylubiquinone-9 3-methyltransferase: B5V46_00575.
* Divinyl chlorophyllide a <=> Chlorophyllide. Divinyl chlorophyllide a + NADPH + H+ <=> Chlorophyllide + NADP+ (R06272, EC 1.3.1.75). Catalysed by divinyl chlorophyllide a 8-vinyl-reductase: B5V46_08255.
* Protochlorophyllide <=> Divinylprotochlorophyllide. Divinylprotochlorophyllide + 2 H+ <=> Protochlorophyllide (R06271). Catalysed by divinyl protochlorophyllide a 8-vinyl-reductase: B5V46_05150.
* Protochlorophyllide <=> Divinylprotochlorophyllide. Divinylprotochlorophyllide + NADPH + H+ <=> Protochlorophyllide + NADP+ (R06896, EC 1.3.1.75). Catalysed by divinyl chlorophyllide a 8-vinyl-reductase: B5V46_08255.
* Chlorophyllide <=> Protochlorophyllide. Chlorophyllide + Oxidized ferredoxin + 2 ADP + 2 Orthophosphate <=> Protochlorophyllide + Reduced ferredoxin + 2 ATP + 2 H2O (R06282, EC 1.3.7.7). Catalysed by light-independent protochlorophyllide reductase subunit L: B5V46_02470; light-independent protochlorophyllide reductase subunit N: B5V46_02455; light-independent protochlorophyllide reductase subunit B: B5V46_02460.
* Chlorophyllide <=> Chlorophyll a. Chlorophyllide + Phytyl diphosphate <=> Chlorophyll a + Diphosphate (R06284, EC 2.5.1.62). Catalysed by chlorophyll/bacteriochlorophyll a synthase: B5V46_02435.
* Chlorophyllide b <=> Chlorophyll b. Chlorophyllide b + Phytyl diphosphate <=> Chlorophyll b + Diphosphate (R09067, EC 2.5.1.62). Catalysed by chlorophyll/bacteriochlorophyll a synthase: B5V46_02435.
* Chlorophyllide <=> 3-Vinylbacteriochlorophyllide a. Chlorophyllide + 2 Reduced ferredoxin + ATP + H2O + 2 H+ <=> 3-Vinylbacteriochlorophyllide a + 2 Oxidized ferredoxin + ADP + Orthophosphate (R09053, EC 1.3.7.15). Catalysed by 3,8-divinyl chlorophyllide a/chlorophyllide a reductase subunit X: B5V46_17485; 3,8-divinyl chlorophyllide a/chlorophyllide a reductase subunit Y: B5V46_17480; 3,8-divinyl chlorophyllide a/chlorophyllide a reductase subunit Z: B5V46_17475.
* 3-Vinylbacteriochlorophyllide a <=> 3-Hydroxyethylbacteriochlorophyllide a. 3-Vinylbacteriochlorophyllide a + H2O <=> 3-Hydroxyethylbacteriochlorophyllide a (R09054, EC 4.2.1.165). Catalysed by 3-vinyl bacteriochlorophyllide hydratase: B5V46_02450.
* 3-Hydroxyethylbacteriochlorophyllide a <=> Bacteriochlorophyllide a. 3-Hydroxyethylbacteriochlorophyllide a + NAD+ <=> Bacteriochlorophyllide a + NADH + H+ (R09055, EC 1.1.1.396). Catalysed by bacteriochlorophyllide a dehydrogenase: B5V46_17490.
* Bacteriochlorophyllide a <=> Geranylgeranyl bacteriochlorophyllide a. Geranylgeranyl diphosphate + Bacteriochlorophyllide a <=> Geranylgeranyl bacteriochlorophyllide a + Diphosphate (R11514, EC 2.5.1.133). Catalysed by chlorophyll/bacteriochlorophyll a synthase: B5V46_02435.
* Chlorophyllide <=> 3-Hydroxyethylchlorophyllide a. Chlorophyllide + H2O <=> 3-Hydroxyethylchlorophyllide a (R09059, EC 4.2.1.165). Catalysed by 3-vinyl bacteriochlorophyllide hydratase: B5V46_02450.
* 3-Hydroxyethylchlorophyllide a <=> 3-Hydroxyethylbacteriochlorophyllide a. 3-Hydroxyethylchlorophyllide a + 2 Reduced ferredoxin + ATP + H2O + 2 H+ <=> 3-Hydroxyethylbacteriochlorophyllide a + 2 Oxidized ferredoxin + ADP + Orthophosphate (R09060, EC 1.3.7.15). Catalysed by 3,8-divinyl chlorophyllide a/chlorophyllide a reductase subunit X: B5V46_17485; 3,8-divinyl chlorophyllide a/chlorophyllide a reductase subunit Y: B5V46_17480; 3,8-divinyl chlorophyllide a/chlorophyllide a reductase subunit Z: B5V46_17475.
* Bacteriochlorophyll a <=> Geranylgeranyl bacteriochlorophyllide a. Bacteriochlorophyll a + 3 NADP+ <=> Geranylgeranyl bacteriochlorophyllide a + 3 NADPH + 3 H+ (R11226, EC 1.3.1.111). Catalysed by geranylgeranyl diphosphate/geranylgeranyl-bacteriochlorophyllide a reductase: B5V46_02425.
* UDP-glucose <=> D-Glucose 1-phosphate. UTP + D-Glucose 1-phosphate <=> Diphosphate + UDP-glucose (R00289, EC 2.7.7.9). Catalysed by UTP--glucose-1-phosphate uridylyltransferase: B5V46_00665, B5V46_02900, B5V46_12170.
* D-Fructose <=> D-Fructose 6-phosphate. ATP + D-Fructose <=> ADP + D-Fructose 6-phosphate (R00760, EC 2.7.1.4). Catalysed by fructokinase: B5V46_04915.
* Sucrose <=> D-Fructose. Sucrose + H2O <=> D-Fructose + D-Glucose (R00801, EC 3.2.1.20). Catalysed by alpha-glucosidase: B5V46_08980.
* Links UDP-glucose and UDP-6-sulfoquinovose. UDP-glucose + Sulfite <=> UDP-6-sulfoquinovose + H2O (R05775, EC 3.13.1.1). Catalysed by UDP-sulfoquinovose synthase: B5V46_09115.
* (S)-3-Methyl-2-oxopentanoic acid + Enzyme N6-(lipoyl)lysine <=> [Dihydrolipoyllysine-residue (2-methylpropanoyl)transferase] S-(2-methylbutanoyl)dihydrolipoyllysine + CO2 (R04225, EC 1.2.4.4). Catalysed by 2-oxoisovalerate dehydrogenase E1 component: B5V46_18670.
* Prephytoene diphosphate <=> all-trans-Phytoene + Diphosphate (R07270, EC 2.5.1.32). Catalysed by 15-cis-phytoene synthase: B5V46_02545, B5V46_06695.
* Enzyme N6-(dihydrolipoyl)lysine + NAD+ <=> Enzyme N6-(lipoyl)lysine + NADH + H+ (R07618, EC 1.8.1.4). Catalysed by dihydrolipoyl dehydrogenase: B5V46_10055, B5V46_14600.

Other genes on the map
* B5V46_04015: pyruvate, phosphate dikinase [K01006; EC 2.7.9.1]
* B5V46_06635: phosphate acyltransferase [K03621; EC 2.3.1.274]
* B5V46_13680: hypothetical protein [K24843]

Modules complete in this genome
* Valine/isoleucine biosynthesis, pyruvate => valine / 2-oxobutanoate => isoleucine (M00019)
* Cysteine biosynthesis, serine => cysteine (M00021)
* Shikimate pathway, phosphoenolpyruvate + erythrose-4P => chorismate (M00022)
* Tryptophan biosynthesis, chorismate => tryptophan (M00023)
* Phenylalanine biosynthesis, chorismate => phenylpyruvate => phenylalanine (M00024)
* Riboflavin biosynthesis, plants and bacteria, GTP => riboflavin/FMN/FAD (M00125)
* C10-C20 isoprenoid biosynthesis, bacteria (M00364)
* Histidine biosynthesis, PRPP => histidine (M00026)
* Tyrosine biosynthesis, chorismate => arogenate => tyrosine (M00040)
* C5 isoprenoid biosynthesis, non-mevalonate pathway (M00096)
* Lycopene biosynthesis, geranylgeranyl-PP => lycopene (M00097)
* Leucine biosynthesis, 2-oxoisovalerate => 2-oxoisocaproate (M00432)
* dTDP-L-Rha biosynthesis, Glc-1P => dTDP-L-Rha (M00793)
* Spirilloxanthin biosynthesis, bacteria, lycopene => spirilloxanthin (M01039)

Related pathways
* Glycolysis / Gluconeogenesis; Citrate cycle (TCA cycle); Pentose phosphate pathway; Ascorbate and aldarate metabolism; Ubiquinone and other terpenoid-quinone biosynthesis; Arginine biosynthesis; Purine metabolism; Alanine, aspartate and glutamate metabolism; Glycine, serine and threonine metabolism; Monobactam biosynthesis; Cysteine and methionine metabolism; Valine, leucine and isoleucine degradation; Valine, leucine and isoleucine biosynthesis; Lysine biosynthesis; Penicillin and cephalosporin biosynthesis; Carbapenem biosynthesis; Histidine metabolism; Tryptophan metabolism; Phenylalanine, tyrosine and tryptophan biosynthesis; Novobiocin biosynthesis; Phosphonate and phosphinate metabolism; Cyanoamino acid metabolism; Starch and sucrose metabolism; Streptomycin biosynthesis; Polyketide sugar unit biosynthesis; Acarbose and validamycin biosynthesis; Glycerophospholipid metabolism; Glyoxylate and dicarboxylate metabolism; Butanoate metabolism; Riboflavin metabolism; Pantothenate and CoA biosynthesis; Porphyrin metabolism; Terpenoid backbone biosynthesis; Carotenoid biosynthesis; Biosynthesis of various plant secondary metabolites; Biosynthesis of siderophore group nonribosomal peptides
